A KEGG organism pathway
Organism: Flagellimonas sp. HMM57 (Prokaryotes > Bacteria > Bacteroidota > Flagellimonas)
The steps and any description are KEGG's general ones. This genome's genes are matched to them by orthology.

[Reaction sequence 1]
1) L-Ornithine <=> L-Glutamate 5-semialdehyde. L-Ornithine + 2-Oxoglutarate <=> L-Glutamate 5-semialdehyde + L-Glutamate (R00667, EC 2.6.1.13). Catalysed by ornithine--oxo-acid transaminase: rocD (LV716_00960).
2) L-Glutamate 5-semialdehyde <=> (S)-1-Pyrroline-5-carboxylate. L-Glutamate 5-semialdehyde <=> (S)-1-Pyrroline-5-carboxylate + H2O (R03314). Non-enzymatic.
3) (S)-1-Pyrroline-5-carboxylate <=> L-Proline. L-Proline + NAD+ <=> (S)-1-Pyrroline-5-carboxylate + NADH + H+ (R01248, EC 1.5.1.2). Catalysed by pyrroline-5-carboxylate reductase: proC (LV716_10295). Alternatively: L-Proline + NADP+ <=> (S)-1-Pyrroline-5-carboxylate + NADPH + H+ (R01251, EC 1.5.1.2). Catalysed by pyrroline-5-carboxylate reductase: proC.
4) L-Proline => (S)-1-Pyrroline-5-carboxylate. L-Proline + Quinone <=> (S)-1-Pyrroline-5-carboxylate + Hydroquinone (R01253, EC 1.5.5.2). Catalysed by proline dehydrogenase: LV716_16970.

[Further reactions]
  N4-Acetylaminobutanal => 4-Acetamidobutanoate. N4-Acetylaminobutanal + NAD+ + H2O <=> 4-Acetamidobutanoate + NADH + H+ (R05050, EC 1.2.1.3). Catalysed by aldehyde dehydrogenase (NAD+): LV716_16530.
  L-Glutamate 5-semialdehyde => L-Glutamate. L-Glutamate 5-semialdehyde + NADP+ + H2O <=> L-Glutamate + NADPH + H+ (R13148, EC 1.2.1.88). Catalysed by 1-pyrroline-5-carboxylate dehydrogenase: pruA (LV716_02810).
  L-Arginine => L-Ornithine. L-Arginine + H2O <=> L-Ornithine + Urea (R00551, EC 3.5.3.1). Catalysed by arginase: LV716_14575.
  4-Guanidinobutanamide => 4-Guanidinobutanoate. 4-Guanidinobutanamide + H2O <=> 4-Guanidinobutanoate + Ammonia (R03180, EC 3.5.1.4). Catalysed by amidase: LV716_01845.
  4-Aminobutyraldehyde => 4-Aminobutanoate. 4-Aminobutyraldehyde + NADP+ + H2O <=> 4-Aminobutanoate + NADPH + H+ (R01986, EC 1.2.1.3). Catalysed by aldehyde dehydrogenase (NAD+): LV716_16530.
  4-Aminobutyraldehyde => 4-Aminobutanoate. 4-Aminobutyraldehyde + NAD+ + H2O <=> 4-Aminobutanoate + NADH + H+ (R02549, EC 1.2.1.3). Catalysed by aldehyde dehydrogenase (NAD+): LV716_16530.
  Putrescine => N-Acetylputrescine. Acetyl-CoA + Putrescine <=> CoA + N-Acetylputrescine (R01154, EC 2.3.1.57). Catalysed by diamine N-acetyltransferase: LV716_15095.
  L-Glutamate 5-semialdehyde => L-Glutamate. L-Glutamate 5-semialdehyde + NAD+ + H2O <=> L-Glutamate + NADH + H+ (R00245, EC 1.2.1.88). Catalysed by 1-pyrroline-5-carboxylate dehydrogenase: pruA.
  (S)-1-Pyrroline-5-carboxylate => L-Glutamate. (S)-1-Pyrroline-5-carboxylate + NAD+ + 2 H2O <=> L-Glutamate + NADH + H+ (R00707, EC 1.2.1.88). Catalysed by 1-pyrroline-5-carboxylate dehydrogenase: pruA.
  L-1-Pyrroline-3-hydroxy-5-carboxylate => Hydroxyproline. Hydroxyproline + NAD+ <=> L-1-Pyrroline-3-hydroxy-5-carboxylate + NADH + H+ (R03291, EC 1.5.1.2). Catalysed by pyrroline-5-carboxylate reductase: proC.
  L-1-Pyrroline-3-hydroxy-5-carboxylate => Hydroxyproline. Hydroxyproline + NADP+ <=> L-1-Pyrroline-3-hydroxy-5-carboxylate + NADPH + H+ (R03293, EC 1.5.1.2). Catalysed by pyrroline-5-carboxylate reductase: proC.
  L-4-Hydroxyglutamate semialdehyde => L-erythro-4-Hydroxyglutamate. L-erythro-4-Hydroxyglutamate + NADH + H+ <=> L-4-Hydroxyglutamate semialdehyde + NAD+ + H2O (R05051, EC 1.2.1.88). Catalysed by 1-pyrroline-5-carboxylate dehydrogenase: pruA.
  L-erythro-4-Hydroxyglutamate => (4R)-4-Hydroxy-2-oxoglutarate. L-erythro-4-Hydroxyglutamate + 2-Oxoglutarate <=> (4R)-4-Hydroxy-2-oxoglutarate + L-Glutamate (R05052, EC 2.6.1.1). Catalysed by aspartate aminotransferase: LV716_02425, LV716_02870.
  L-1-Pyrroline-3-hydroxy-5-carboxylate => L-erythro-4-Hydroxyglutamate. L-1-Pyrroline-3-hydroxy-5-carboxylate + NAD+ + 2 H2O <=> L-erythro-4-Hydroxyglutamate + NADH + H+ (R04444, EC 1.2.1.88). Catalysed by 1-pyrroline-5-carboxylate dehydrogenase: pruA.
  L-1-Pyrroline-3-hydroxy-5-carboxylate => L-erythro-4-Hydroxyglutamate. L-1-Pyrroline-3-hydroxy-5-carboxylate + NADP+ + 2 H2O <=> L-erythro-4-Hydroxyglutamate + NADPH + H+ (R04445, EC 1.2.1.88). Catalysed by 1-pyrroline-5-carboxylate dehydrogenase: pruA.
  Peptide => L-Proline. Peptide + H2O <=> L-Proline + Peptide (R00135, EC 3.4.11.5). Catalysed by proline iminopeptidase: LV716_16725.

This pathway is Arginine and proline metabolism - Flagellimonas sp. HMM57.
KEGG pathway flg00330
Class: Metabolism > Amino acid metabolism

[Modules complete in this genome]
  Proline degradation, proline => glutamate (M00970)
  Proline metabolism (M00972)
